A KEGG organism pathway
Organism: Staphylococcus aureus subsp. aureus VC40 (Prokaryotes > Bacteria > Bacilli > Staphylococcus)
Derived from the reference map by orthology, which does not show that the pathway is active here.

[Reaction sequence 1]
(1) beta-D-Glucose 6-phosphate => D-Glucono-1,5-lactone 6-phosphate. beta-D-Glucose 6-phosphate + NADP+ <=> D-Glucono-1,5-lactone 6-phosphate + NADPH + H+ (R02736, EC 1.1.1.363, 1.1.1.49). Catalysed by glucose-6-phosphate 1-dehydrogenase: SAVC_06775. Alternatively: beta-D-Glucose 6-phosphate + NAD+ <=> D-Glucono-1,5-lactone 6-phosphate + NADH + H+ (R10907, EC 1.1.1.363). Catalysed by glucose-6-phosphate 1-dehydrogenase: SAVC_06775.
(2) D-Glucono-1,5-lactone 6-phosphate => 6-Phospho-D-gluconate. D-Glucono-1,5-lactone 6-phosphate + H2O <=> 6-Phospho-D-gluconate (R02035, EC 3.1.1.31). Catalysed by 6-phosphogluconolactonase: SAVC_08870.
(3) 6-Phospho-D-gluconate => D-Ribulose 5-phosphate. 6-Phospho-D-gluconate + NADP+ <=> D-Ribulose 5-phosphate + CO2 + NADPH + H+ (R01528, EC 1.1.1.44). Catalysed by 6-phosphogluconate dehydrogenase: SAVC_06800. Alternatively: 6-Phospho-D-gluconate + NAD+ <=> D-Ribulose 5-phosphate + CO2 + NADH + H+ (R10221, EC 1.1.1.343). Catalysed by 6-phosphogluconate dehydrogenase: SAVC_06800.

[Reaction sequence 2]
(1) D-Ribulose 5-phosphate + Formaldehyde <=> D-arabino-Hex-3-ulose 6-phosphate (R05338, EC 4.1.2.43). Catalysed by 3-hexulose-6-phosphate synthase: SAVC_02440.
(2) D-arabino-Hex-3-ulose 6-phosphate <=> D-Fructose 6-phosphate (R05339, EC 5.3.1.27). Catalysed by 6-phospho-3-hexuloisomerase: SAVC_02445.
(3) D-Fructose 6-phosphate => D-Fructose 1,6-bisphosphate. ATP + D-Fructose 6-phosphate <=> ADP + D-Fructose 1,6-bisphosphate (R00756, EC 2.7.1.11). Catalysed by 6-phosphofructokinase 1: SAVC_07705.
(4) D-Fructose 1,6-bisphosphate <=> D-Glyceraldehyde 3-phosphate. D-Fructose 1,6-bisphosphate <=> Glycerone phosphate + D-Glyceraldehyde 3-phosphate (R01068, EC 4.1.2.13). Catalysed by fructose-bisphosphate aldolase, class I: SAVC_11895; fructose-bisphosphate aldolase, class II: SAVC_09500.

[Reaction sequence 3 (genes listed for only part of it)]
(1) D-Fructose 6-phosphate + D-Glyceraldehyde 3-phosphate <=> D-Erythrose 4-phosphate + D-Xylulose 5-phosphate (R01067, EC 2.2.1.1). Catalysed by transketolase: SAVC_05950.
(2) D-Erythrose 4-phosphate + D-Fructose 6-phosphate <=> Sedoheptulose 7-phosphate + D-Glyceraldehyde 3-phosphate. Sedoheptulose 7-phosphate + D-Glyceraldehyde 3-phosphate <=> D-Erythrose 4-phosphate + D-Fructose 6-phosphate (R08575, EC 2.2.1.2). Catalysed by transaldolase: SAVC_08120.
(3) Sedoheptulose 7-phosphate + D-Glyceraldehyde 3-phosphate <=> D-Ribose 5-phosphate + D-Xylulose 5-phosphate (R01641, EC 2.2.1.1). Catalysed by transketolase: SAVC_05950.
(4) D-Xylulose 5-phosphate <=> D-Ribulose 5-phosphate. D-Ribulose 5-phosphate <=> D-Xylulose 5-phosphate (R01529, EC 5.1.3.1). Catalysed by ribulose-phosphate 3-epimerase: SAVC_05275.
(5) D-Ribulose 5-phosphate <=> D-Ribose 5-phosphate. Reaction R01056. No gene is listed for this step.

[Reaction sequence 4 (genes listed for only part of it)]
(1) beta-D-Glucose 6-phosphate => D-Glucono-1,5-lactone 6-phosphate. Reaction R02736 (SAVC_06775), as in step 1 of reaction sequence 1. Alternatively: Reaction R10907 (SAVC_06775), as in step 1 of reaction sequence 1.
(2) D-Glucono-1,5-lactone 6-phosphate => 6-Phospho-D-gluconate. Reaction R02035 (SAVC_08870), as in step 2 of reaction sequence 1.
(3) 6-Phospho-D-gluconate => D-Ribulose 5-phosphate. Reaction R01528 (SAVC_06800), as in step 3 of reaction sequence 1. Alternatively: Reaction R10221 (SAVC_06800), as in step 3 of reaction sequence 1.
(4) D-Ribulose 5-phosphate <=> D-Xylulose 5-phosphate. Reaction R01529 (SAVC_05275), as in step 4 of reaction sequence 3.
(5) From the product of step 3: D-Ribulose 5-phosphate <=> D-Ribose 5-phosphate. Reaction R01056. No gene is listed for this step.
(6) D-Ribose 5-phosphate + D-Xylulose 5-phosphate <=> Sedoheptulose 7-phosphate + D-Glyceraldehyde 3-phosphate. Reaction R01641 (SAVC_05950), as in step 3 of reaction sequence 3.
(7) Sedoheptulose 7-phosphate + D-Glyceraldehyde 3-phosphate <=> D-Erythrose 4-phosphate + D-Fructose 6-phosphate. Reaction R08575 (SAVC_08120), as in step 2 of reaction sequence 3.
(8) D-Erythrose 4-phosphate + D-Xylulose 5-phosphate <=> D-Fructose 6-phosphate + D-Glyceraldehyde 3-phosphate. Reaction R01067 (SAVC_05950), as in step 1 of reaction sequence 3.
(9) D-Fructose 6-phosphate <=> alpha-D-Glucose 6-phosphate. alpha-D-Glucose 6-phosphate <=> D-Fructose 6-phosphate (R13199, EC 5.3.1.9). Catalysed by glucose-6-phosphate isomerase: pgi (SAVC_03985).
(10) alpha-D-Glucose 6-phosphate <=> beta-D-Glucose 6-phosphate (R02739, EC 5.3.1.9). Catalysed by glucose-6-phosphate isomerase: pgi.

[Further reactions]
* D-Ribose 5-phosphate <=> 5-Phospho-alpha-D-ribose 1-diphosphate. ATP + D-Ribose 5-phosphate <=> AMP + 5-Phospho-alpha-D-ribose 1-diphosphate (R01049, EC 2.7.6.1). Catalysed by ribose-phosphate pyrophosphokinase: SAVC_02085.
* D-Fructose 1,6-bisphosphate => D-Fructose 6-phosphate. D-Fructose 1,6-bisphosphate + H2O <=> D-Fructose 6-phosphate + Orthophosphate (R00762, EC 3.1.3.11). Catalysed by fructose-1,6-bisphosphatase III: SAVC_11455.
* alpha-D-Glucose 6-phosphate <=> beta-D-Fructose 6-phosphate (R02740, EC 5.3.1.9). Catalysed by glucose-6-phosphate isomerase: pgi.
* D-Gluconic acid => 6-Phospho-D-gluconate. ATP + D-Gluconic acid <=> ADP + 6-Phospho-D-gluconate (R01737, EC 2.7.1.12). Catalysed by gluconokinase: SAVC_11395.
* D-Ribose <=> D-Ribose 5-phosphate. ATP + D-Ribose <=> ADP + D-Ribose 5-phosphate (R01051, EC 2.7.1.15). Catalysed by ribokinase: SAVC_01085.
* alpha-D-Ribose 1-phosphate <=> D-Ribose 5-phosphate (R01057, EC 5.4.2.2, 5.4.2.7). Catalysed by phosphoglucomutase: SAVC_11330; phosphopentomutase: drm (SAVC_00440).
* 2-Deoxy-D-ribose 1-phosphate <=> 2-Deoxy-D-ribose 5-phosphate (R02749, EC 5.4.2.7). Catalysed by phosphopentomutase: drm.
* 2-Deoxy-D-ribose 5-phosphate <=> D-Glyceraldehyde 3-phosphate. 2-Deoxy-D-ribose 5-phosphate <=> D-Glyceraldehyde 3-phosphate + Acetaldehyde (R01066, EC 4.1.2.4). Catalysed by deoxyribose-phosphate aldolase: SAVC_00435, SAVC_09560.
* Deoxyribose <=> 2-Deoxy-D-ribose 5-phosphate. 2-Deoxy-D-ribose 5-phosphate + ADP <=> Deoxyribose + ATP (R02750, EC 2.7.1.15). Catalysed by ribokinase: SAVC_01085.

[Other genes on the map]
* SAVC_10545: ribose-5-phosphate isomerase

[Compounds on the reference map, across all species]
Pyruvate; D-Glucose; D-Ribose 5-phosphate; D-Glyceraldehyde 3-phosphate; 5-Phospho-alpha-D-ribose 1-diphosphate; D-Ribose; 3-Phospho-D-glycerate; D-Glucono-1,5-lactone; D-Ribulose 5-phosphate; 2-Dehydro-3-deoxy-D-gluconate; beta-D-Glucose; D-Xylulose 5-phosphate; D-Gluconic acid; D-Glycerate; D-Erythrose 4-phosphate; 6-Phospho-D-gluconate; D-Glyceraldehyde; alpha-D-Ribose 1-phosphate; 2-Phospho-D-glycerate; alpha-D-Glucose 6-phosphate; 2-Deoxy-D-ribose 1-phosphate; 2-Deoxy-D-ribose 5-phosphate; D-Ribose 1,5-bisphosphate; beta-D-Glucose 6-phosphate; 6-Phospho-2-dehydro-D-gluconate; D-Glucono-1,5-lactone 6-phosphate; Deoxyribose; 2-Amino-2-deoxy-D-gluconate; 2-Dehydro-3-deoxy-6-phospho-D-gluconate; beta-D-Fructose 6-phosphate; beta-D-Fructose 1,6-bisphosphate; Sedoheptulose 7-phosphate; D-arabino-Hex-3-ulose 6-phosphate; 2-Keto-D-gluconic acid; D-Glucosaminate-6-phosphate

Name of this pathway: Pentose phosphate pathway - Staphylococcus aureus subsp. aureus VC40
KEGG pathway suv00030
Class: Metabolism > Carbohydrate metabolism

The pentose phosphate pathway is a process of glucose turnover that produces NADPH as reducing equivalents and pentoses as essential parts of nucleotides. There are two different phases in the pathway. One is irreversible oxidative phase in which glucose-6P is converted to ribulose-5P by oxidative decarboxylation, and NADPH is generated. The other is reversible non-oxidative phase in which phosphorylated sugars are interconverted to generate xylulose-5P, ribulose-5P, and ribose-5P. Phosphoribosyl pyrophosphate (PRPP) formed from ribose-5P is an activated compound used in the biosynthesis of histidine and purine/pyrimidine nucleotides. This pathway map also shows the Entner-Doudoroff pathway where 6-P-gluconate is dehydrated and then cleaved into pyruvate and glyceraldehyde-3P.

[Modules complete in this genome]
* Formaldehyde assimilation, ribulose monophosphate pathway (M00345)
* PRPP biosynthesis, ribose-5P => PRPP (M00005)
* Pentose phosphate pathway, oxidative phase, glucose-6P => ribulose-5P (M00006)
* Pentose phosphate pathway, non-oxidative phase, fructose-6P => ribose-5P (M00007)
* Pentose phosphate pathway, archaea, fructose-6P => ribose-5P (M00580)
